Fructose and mannose metabolism in Campylobacter jejuni subsp jejuni 1213
Subsystem of AGORA2 Campylobacter jejuni subsp jejuni 1213, a genome-scale metabolic model of Campylobacter jejuni subsp jejuni 1213, version 2.01. It holds 7 reactions and 10 genes.

reaction | equation | compartment | EC | gene rule | PMID
FBA2: D-Fructose 1-Phosphate D-Glyceraldehyde-3-Phosphate-Lyase | D-Fructose 1-phosphate <=> Dihydroxyacetone phosphate + D-Glyceraldehyde | cytosol | 4.1.2.13 | CJE52_RS07815 | -
TRIOK: Triokinase | ATP + D-Glyceraldehyde => ADP + Glyceraldehyde 3-phosphate + H+ | cytosol | 2.7.1.28 | CJE52_RS01705 | -
GMAND: GDP-D-Mannose Dehydratase | GDP-alpha-D-mannose(2-) => GDP-4-dehydro-6-deoxy-alpha-D-mannose(2-) + H2O | cytosol | 4.2.1.47 | CJE52_RS00490 or WP_002923013.1 | -
GFUCS: GDP-L-Fucose Synthase | GDP-4-dehydro-6-deoxy-alpha-D-mannose(2-) + H+ + NADPH => GDP-L-fucose(2-) + NADP+ | cytosol | 1.1.1.271 | CJE52_RS00495 | -
PMANM: Phosphomannomutase | D-Mannose 1-phosphate <=> D-Mannose 6-phosphate | cytosol | 5.4.2.8 | CJE52_RS01120 | -
SCALDOR: salicylaldehyde:NAD+ oxidoreductase | H2O + NAD+ + Salicylaldehyde <=> 2 H+ + NADH + Salicylic acid, o-Hydroxybenzoic acid | cytosol | - | CJE52_RS06590 or WP_002921488.1 | -
XYLI2: xylose isomerase | D-glucose <=> D-Fructose | cytosol | 5.3.1.5 | CJE52_RS05345 or WP_002855462.1 | -

Genes: CJE52_RS07815, CJE52_RS00495, CJE52_RS00490, WP_002923013.1, CJE52_RS01120, CJE52_RS06590, WP_002921488.1, CJE52_RS01705, CJE52_RS05345, WP_002855462.1